# Galactose metabolism - Bacillus subtilis BSn5
KEGG pathway bsn00052
Organism: Bacillus subtilis BSn5 (Prokaryotes > Bacteria > Bacilli > Bacillus)
Genes are placed on KEGG's reference pathway by orthology. The organism may not use every step.
Only part of this genome's gene assignments is listed here.
Class: Metabolism > Carbohydrate metabolism

## Galactose degradation, Leloir pathway, galactose => alpha-D-glucose-1P (module M00632, complete in this genome)
1. D-Galactose <=> alpha-D-Galactose (R10619, EC 5.1.3.3). Catalysed by aldose 1-epimerase: BSn5_00540.
2. alpha-D-Galactose => alpha-D-Galactose 1-phosphate. ATP + alpha-D-Galactose <=> ADP + alpha-D-Galactose 1-phosphate (R01092, EC 2.7.1.6). Catalysed by galactokinase: BSn5_10085.
3. alpha-D-Galactose 1-phosphate + UDP-glucose <=> UDP-alpha-D-galactose + D-Glucose 1-phosphate. UDP-glucose + alpha-D-Galactose 1-phosphate <=> D-Glucose 1-phosphate + UDP-alpha-D-galactose (R00955, EC 2.7.7.12). Catalysed by UDPglucose--hexose-1-phosphate uridylyltransferase: BSn5_10080.
4. UDP-alpha-D-galactose <=> UDP-glucose. UDP-glucose <=> UDP-alpha-D-galactose (R00291, EC 5.1.3.2). Catalysed by UDP-glucose 4-epimerase: BSn5_10450.

## Further reactions
* D-Tagatose 6-phosphate <=> D-Tagatose 1,6-bisphosphate. D-Tagatose 6-phosphate + ATP <=> D-Tagatose 1,6-bisphosphate + ADP (R03236, EC 2.7.1.11). Catalysed by 6-phosphofructokinase 1: BSn5_05425.
* D-Tagatose 6-phosphate <=> D-Tagatose 1,6-bisphosphate. CTP + D-Tagatose 6-phosphate <=> CDP + D-Tagatose 1,6-bisphosphate (R03237, EC 2.7.1.11). Catalysed by 6-phosphofructokinase 1: BSn5_05425.
* D-Tagatose 6-phosphate <=> D-Tagatose 1,6-bisphosphate. UTP + D-Tagatose 6-phosphate <=> UDP + D-Tagatose 1,6-bisphosphate (R03238, EC 2.7.1.11). Catalysed by 6-phosphofructokinase 1: BSn5_05425.
* D-Tagatose 6-phosphate <=> D-Tagatose 1,6-bisphosphate. ITP + D-Tagatose 6-phosphate <=> IDP + D-Tagatose 1,6-bisphosphate (R03239, EC 2.7.1.11). Catalysed by 6-phosphofructokinase 1: BSn5_05425.
* D-Galactose <=> D-Tagatose (R13545, EC 5.3.1.4). Catalysed by L-arabinose isomerase: BSn5_05230.
* Lactose => alpha-D-Glucose + D-Galactose. Lactose + H2O <=> alpha-D-Glucose + D-Galactose (R01678, EC 3.2.1.23). Catalysed by beta-galactosidase: BSn5_15445.
* alpha-D-Glucose <=> alpha-D-Glucose 6-phosphate. ATP + alpha-D-Glucose <=> ADP + alpha-D-Glucose 6-phosphate (R01786, EC 2.7.1.2). Catalysed by glucokinase: BSn5_02980.
* Galactan => D-Galactose. Galactan + H2O <=> D-Galactose + Galactan (R01105, EC 3.2.1.23). Catalysed by beta-galactosidase: BSn5_15445; beta-galactosidase: BSn5_08000.
* alpha-D-Galactosyl-(1->3)-1D-myo-inositol <=> D-Galactose + myo-Inositol. alpha-D-Galactosyl-(1->3)-1D-myo-inositol + H2O <=> myo-Inositol + D-Galactose (R01194, EC 3.2.1.22). Catalysed by alpha-galactosidase: BSn5_05990.
* Raffinose => Sucrose. Raffinose + H2O <=> D-Galactose + Sucrose (R01103, EC 3.2.1.22). Catalysed by alpha-galactosidase: BSn5_05990.
* Sucrose => D-Glucose + D-Fructose. Sucrose + H2O <=> D-Fructose + D-Glucose (R00801, EC 3.2.1.10, 3.2.1.20, 3.2.1.26). Catalysed by oligo-1,6-glucosidase: BSn5_08210, BSn5_13000; alpha-glucosidase: BSn5_06520; beta-fructofuranosidase: BSn5_10005.
* Raffinose => Melibiose. Raffinose + H2O <=> Melibiose + D-Fructose (R02410, EC 3.2.1.26). Catalysed by beta-fructofuranosidase: BSn5_10005.
* Melibiose => D-Galactose + D-Glucose. Melibiose + H2O <=> D-Galactose + D-Glucose (R01101, EC 3.2.1.22). Catalysed by alpha-galactosidase: BSn5_05990.
* Stachyose => D-Galactose + Raffinose. Stachyose + H2O <=> Raffinose + D-Galactose (R03634, EC 3.2.1.22). Catalysed by alpha-galactosidase: BSn5_05990.
* Stachyose => D-Gal alpha 1->6D-Gal alpha 1->6D-Glucose. Stachyose + H2O <=> D-Gal alpha 1->6D-Gal alpha 1->6D-Glucose + D-Fructose (R03635, EC 3.2.1.26). Catalysed by beta-fructofuranosidase: BSn5_10005.
* D-Gal alpha 1->6D-Gal alpha 1->6D-Glucose => Melibiose + D-Galactose. D-Gal alpha 1->6D-Gal alpha 1->6D-Glucose + H2O <=> D-Galactose + Melibiose (R05549, EC 3.2.1.22). Catalysed by alpha-galactosidase: BSn5_05990.
* D-Glucose 1-phosphate <=> UDP-glucose. UTP + D-Glucose 1-phosphate <=> Diphosphate + UDP-glucose (R00289, EC 2.7.7.9). Catalysed by UTP--glucose-1-phosphate uridylyltransferase: BSn5_00440, BSn5_06275, BSn5_08760.
* D-Glucose 1-phosphate <=> alpha-D-Glucose 6-phosphate (R00959, EC 5.4.2.2). Catalysed by phosphoglucomutase: BSn5_16535.
* 3-beta-D-Galactosyl-sn-glycerol <=> Glycerol + D-Galactose. 3-beta-D-Galactosyl-sn-glycerol + H2O <=> D-Galactose + Glycerol (R01104, EC 3.2.1.22). Catalysed by alpha-galactosidase: BSn5_05990.
* Epimelibiose <=> D-Mannose + D-Galactose. Epimelibiose + H2O <=> D-Mannose + D-Galactose (R01329, EC 3.2.1.22). Catalysed by alpha-galactosidase: BSn5_05990.
* Melibiitol <=> D-Sorbitol + D-Galactose. Melibiitol + H2O <=> D-Sorbitol + D-Galactose (R02926, EC 3.2.1.22). Catalysed by alpha-galactosidase: BSn5_05990.

## Compounds on the reference map, across all species
D-Glyceraldehyde 3-phosphate; alpha-D-Galactose 1-phosphate; alpha-D-Glucose 6-phosphate; D-Galactose 6-phosphate; N-Acetyl-D-galactosamine; 2-Dehydro-3-deoxy-D-galactonate; alpha-D-Galactosyl-(1->3)-1D-myo-inositol; 2-Dehydro-3-deoxy-6-phospho-D-galactonate; D-Galactono-1,5-lactone; D-Galactono-1,4-lactone; UDP-alpha-D-galactofuranose; D-Tagatose 1,6-bisphosphate; 3-beta-D-Galactosyl-sn-glycerol; D-Gal alpha 1->6D-Gal alpha 1->6D-Glucose; N-Acetyl-D-galactosamine 6-phosphate; D-Galactosamine 6-phosphate

## Modules complete in this genome
* Galactose degradation, Leloir pathway, galactose => alpha-D-glucose-1P (M00632)
* UDP-Gal biosynthesis, Gal => UDP-Gal (M00554)

## Related pathways
* Pentose and glucuronate interconversions; Fructose and mannose metabolism; Amino sugar and nucleotide sugar metabolism
